Alanine and aspartate metabolism in Escherichia coli P0304816 7
Subsystem of AGORA2 Escherichia coli P0304816 7, a genome-scale metabolic model of Escherichia coli P0304816 7, version 2.01. It holds 10 reactions and 13 genes.

- L-alanine <=> D-alanine in the cytosol. Alanine Racemase (EC 5.1.1.1), encoded by 1116183.3.1256.peg or 1116183.3.4445.peg.
- 2 D-alanine + ATP => ADP + D-Alanyl-D-alanine + H+ + phosphate in the cytosol. D-alanine--D-alanine ligase (EC 6.3.2.4), no gene assigned.
- D-alanine + FAD + H2O => FADH2 + Ammonium + Pyruvate in the cytosol. D-Amino acid dehydrogenase (EC 1.4.99.1), encoded by ECP03048167_RS06340.
- N(omega)-(L-Arginino)succinate <=> L-arginine + Fumarate in the cytosol. Argininosuccinate Lyase (EC 4.3.2.1), encoded by 1116183.3.1215_25.peg or 1116183.3.4353_26.peg.
- L-aspartate + ATP + L-citrulline => AMP + N(omega)-(L-Arginino)succinate + H+ + Diphosphate in the cytosol. Argininosuccinate Synthase (EC 6.3.4.5), encoded by 1116183.3.3465_23.peg.
- L-aspartate + ATP + L-glutamine + H2O => AMP + L-asparagine + L-glutamate + H+ + Diphosphate in the cytosol. Asparagine Synthase (Glutamine-Hydrolysing) (EC 6.3.5.4), encoded by 1116183.3.661_11.peg.
- L-asparagine + H2O => L-aspartate + Ammonium in the cytosol. L-Asparagine Amidohydrolase / Cyanoamino Acid Metabolism / Nitrogen Metabolism Ec:3.5.1.1 Ec:3.5.1.38, encoded by 1116183.3.1880_16.peg or 1116183.3.3228_15.peg.
- L-aspartate + ATP + Ammonium => AMP + L-asparagine + H+ + Diphosphate in the cytosol. asparagine synthetase (EC 6.3.1.1), encoded by 1116183.3.4122.peg.
- L-aspartate => Fumarate + Ammonium in the cytosol. L-aspartase (EC 4.3.1.1), encoded by ECP03048167_RS23070.
- 2-Oxoglutarate + L-aspartate <=> L-glutamate + Oxaloacetate in the cytosol. Aspartate Transaminase (EC 2.6.1.1), encoded by 1116183.3.4810.peg or 1116183.3.872.peg.